AGORA2 Streptococcus pneumoniae GA47502: Thiamine metabolism
Organism: Streptococcus pneumoniae GA47502
9 reactions and 12 genes.

1. tRNA uracil 4-sulfurtransferase (THII)
   Adenylyl-[ThiS protein] + S-sulfanylcysteine-[IscS protein] + Nicotinamide adenine dinucleotide phosphate - reduced <-> AMP + HS-[IscS protein] + Nicotinamide adenine dinucleotide phosphate + Thiocarboxy-[ThiS protein]  (cytosol)
   Genes: 760839.3.886_15.peg

2. thiazole phosphate synthesis (THZPSN)
   ATP + L-cysteine + 1-deoxy-D-xylulose 5-phosphate + L-tyrosine -> 4-Hydroxy-benzyl alcohol + 4-Methyl-5-(2-phosphoethyl)-thiazole + L-alanine + AMP + Carbon dioxide + Water + proton + Diphosphate  (cytosol)
   Genes: unknown genes and SPAR98_RS09220 and unknown genes

3. thiamine-phosphate diphosphorylase (TMPPP), EC 2.5.1.3
   2-Methyl-4-amino-5-hydroxymethylpyrimidine diphosphate + 4-Methyl-5-(2-phosphoethyl)-thiazole + proton -> Diphosphate + Thiamin monophosphate  (cytosol)
   Genes: SPAR98_RS07175 or SPAR98_RS07140

4. Thiamine-phosphate diphosphorylase (TMPPP_1)
   2-Methyl-4-amino-5-hydroxymethylpyrimidine diphosphate + 4-Methyl-5-[2-(phosphonooxy)ethyl]-1,3-thiazole-2-carboxylate + 2 proton <-> Carbon dioxide + Diphosphate + Thiamin monophosphate  (cytosol)
   Genes: 760839.3.730_5.peg or 760839.3.737_5.peg

5. Thiamin Pyrophosphokinase (Ec 2.7.6.2) (TMDPK)
   ATP + Thiamin -> AMP + proton + Thiamine diphosphate  (cytosol)
   Genes: SPAR98_RS13730

6. thiaminase (TMN), EC 3.5.99.2
   Water + Thiamin -> 4-Amino-5-hydroxymethyl-2-methylpyrimidine + 4-Methyl-5-(2-hydroxyethyl)-thiazole + proton  (cytosol)
   Genes: SPAR98_RS07160

7. hydroxymethylpyrimidine kinase (ATP) (HMPK1), EC 2.7.1.49
   4-Amino-5-hydroxymethyl-2-methylpyrimidine + ATP -> 4-Amino-2-methyl-5-phosphomethylpyrimidine + ADP + proton  (cytosol)
   Genes: SPAR98_RS07180

8. phosphomethylpyrimidine kinase (PMPK), EC 2.7.4.7
   4-Amino-2-methyl-5-phosphomethylpyrimidine + ATP -> 2-Methyl-4-amino-5-hydroxymethylpyrimidine diphosphate + ADP  (cytosol)
   Genes: 760839.3.738_18.peg

9. hydroxyethylthiazole kinase (HETZK), EC 2.7.1.50
   4-Methyl-5-(2-hydroxyethyl)-thiazole + ATP -> 4-Methyl-5-(2-phosphoethyl)-thiazole + ADP + proton  (cytosol)
   Genes: SPAR98_RS07135 or SPAR98_RS07170

Genes: SPAR98_RS07135, SPAR98_RS07170, SPAR98_RS07180, 760839.3.738_18.peg, 760839.3.886_15.peg, SPAR98_RS09220, SPAR98_RS13730, SPAR98_RS07160, SPAR98_RS07175, SPAR98_RS07140, 760839.3.730_5.peg, 760839.3.737_5.peg